Galactose metabolism in Leptospira interrogans
Subsystem of 173.210 (emmamglass/PATHGENN), a genome-scale metabolic model of Leptospira interrogans. It holds 16 reactions and 13 genes.
The model file names no subsystems; reactions are grouped by the subsystem or pathway that their identifiers have in BiGG, VMH, KEGG or MetaCyc, so a group may be only a fragment of its pathway.
The model names genes by KEGG entries, such as vdi:Vdis_0456. These are probably homologs, not this organism's own genes.

- UDP-glucose <=> UDP-galactose in the cytosol. 4-epimerase (EC 5.1.3.2), encoded by vdi:Vdis_0456 or lil:LA_3948 or lis:LIL_12325 or fcr:HYN56_01755 or lil:LA_4261.
- Manninotriose + H2O <=> Galactose + Melibiose in the cytosol. Manninotriose Galactohydrolase (EC 3.2.1.22), encoded by lis:LIL_12491.
- Galactosylglycerol + H2O <=> Glycerol + Galactose in the cytosol. Galactosylglycerol Galactohydrolase (EC 3.2.1.22), encoded by lis:LIL_12491.
- Melibiitol + H2O <=> Galactose + Sorbitol in the cytosol. Melibiitol Galactohydrolase (EC 3.2.1.22), encoded by lis:LIL_12491.
- Epimelibiose + H2O <=> D-Mannose + Galactose in the cytosol. Epimelibiose Galactohydrolase (EC 3.2.1.22), encoded by lis:LIL_12491.
- Galactinol + H2O <=> Galactose + L-Inositol in the cytosol. 3-O-Alpha-D-Galactosyl-1D-Myo-Inositol Galactohydrolase (EC 3.2.1.22), encoded by lis:LIL_12491.
- H2O + O2 + Galactose => D-Galactonate + H2O2 + H+ in the cytosol. Galactose Oxidase (EC 1.1.3.9), encoded by kphy:AOZ06_22185 or age:AA314_04964.
- ATP + Galactose <=> D-Galactose 1-phosphate + ADP + H+ in the cytosol. ATP:D-galactose 1-phosphotransferase (EC 2.7.1.6), encoded by lil:LA_3885.
- Melibiose + H2O <=> alpha-D-Galactose + ALPHA-D-GLUCOSE in the cytosol. Melibiose Galactohydrolase (EC 3.2.1.22), encoded by lis:LIL_12491.
- Melitose + H2O <=> Sucrose + alpha-D-Galactose in the cytosol. R06070 (EC 3.2.1.-, 3.2.1.22), encoded by lis:LIL_12491.
- Sucrose + H2O <=> D-Fructose + ALPHA-D-GLUCOSE in the cytosol. Sucrose Alpha-Glucohydrolase (EC 3.2.1.10, 3.2.1.20, 3.2.1.26), encoded by dco:SAMEA4475696_1400 or lil:LA_1466 or acm:AciX9_0202.
- Stachyose + H2O <=> Melitose + alpha-D-Galactose in the cytosol. R03634 (EC 3.2.1.22), encoded by lis:LIL_12491.
- D-Tagatose 6-phosphate + CTP <=> D-Tagatose 1,6-biphosphate + H+ + CDP in the cytosol. CTP:D-Tagatose 6-phosphate 1-phosphotransferase (EC 2.7.1.11), encoded by lil:LB_111.
- ITP + D-Tagatose 6-phosphate <=> H+ + IDP + D-Tagatose 1,6-biphosphate in the cytosol. ITP:D-Tagatose 6-phosphate 1-phosphotransferase (EC 2.7.1.11), encoded by lil:LB_111.
- UTP + D-Tagatose 6-phosphate <=> UDP + H+ + D-Tagatose 1,6-biphosphate in the cytosol. UTP:D-Tagatose 6-phosphate 1-phosphotransferase (EC 2.7.1.11), encoded by lil:LB_111.
- ATP + D-Tagatose 6-phosphate <=> ADP + H+ + D-Tagatose 1,6-biphosphate in the cytosol. ATP:D-tagatose-6-phosphate 1-phosphotransferase (EC 2.7.1.11, 2.7.1.144, 2.7.1.56), encoded by lil:LB_111.